A KEGG organism pathway
Organism: Shewanella decolorationis (Prokaryotes > Bacteria > other Gammaproteobacteria > Shewanella)
Projected from a reference pathway through KEGG orthologs, so not all of it need apply to this organism.

Reaction sequence 1
(1) D-Fructose 6-phosphate => D-Glucosamine 6-phosphate. L-Glutamine + D-Fructose 6-phosphate <=> L-Glutamate + D-Glucosamine 6-phosphate (R00768, EC 2.6.1.16). Catalysed by glutamine---fructose-6-phosphate transaminase (isomerizing): glmS (D0436_00005), D0436_16920.
(2) D-Glucosamine 6-phosphate => alpha-D-Glucosamine 1-phosphate. alpha-D-Glucosamine 1-phosphate <=> D-Glucosamine 6-phosphate (R02060, EC 5.4.2.10). Catalysed by phosphoglucosamine mutase: glmM (D0436_06635).
(3) alpha-D-Glucosamine 1-phosphate => N-Acetyl-alpha-D-glucosamine 1-phosphate. Acetyl-CoA + alpha-D-Glucosamine 1-phosphate <=> CoA + N-Acetyl-alpha-D-glucosamine 1-phosphate (R05332, EC 2.3.1.157). Catalysed by bifunctional UDP-N-acetylglucosamine pyrophosphorylase / glucosamine-1-phosphate N-acetyltransferase: glmU (D0436_00020).
(4) N-Acetyl-alpha-D-glucosamine 1-phosphate => UDP-N-acetyl-alpha-D-glucosamine. UTP + N-Acetyl-alpha-D-glucosamine 1-phosphate <=> Diphosphate + UDP-N-acetyl-alpha-D-glucosamine (R00416, EC 2.7.7.23). Catalysed by bifunctional UDP-N-acetylglucosamine pyrophosphorylase / glucosamine-1-phosphate N-acetyltransferase: glmU.
(5) UDP-N-acetyl-alpha-D-glucosamine => UDP-N-acetyl-3-(1-carboxyvinyl)-D-glucosamine. Phosphoenolpyruvate + UDP-N-acetyl-alpha-D-glucosamine <=> UDP-N-acetyl-3-(1-carboxyvinyl)-D-glucosamine + Orthophosphate (R00660, EC 2.5.1.7). Catalysed by UDP-N-acetylglucosamine 1-carboxyvinyltransferase: murA (D0436_18760).
(6) UDP-N-acetyl-3-(1-carboxyvinyl)-D-glucosamine => UDP-N-acetylmuramate. UDP-N-acetylmuramate + NAD+ <=> UDP-N-acetyl-3-(1-carboxyvinyl)-D-glucosamine + NADH + H+ (R03191, EC 1.3.1.98). Catalysed by UDP-N-acetylmuramate dehydrogenase: murB (D0436_01215). Alternatively: UDP-N-acetylmuramate + NADP+ <=> UDP-N-acetyl-3-(1-carboxyvinyl)-D-glucosamine + NADPH + H+ (R03192, EC 1.3.1.98). Catalysed by UDP-N-acetylmuramate dehydrogenase: murB.

Reaction sequence 2
(1) D-Ribulose 5-phosphate => D-Arabinose 5-phosphate. D-Arabinose 5-phosphate <=> D-Ribulose 5-phosphate (R01530, EC 5.3.1.13). Catalysed by arabinose-5-phosphate isomerase: D0436_18795.
(2) D-Arabinose 5-phosphate => 3-Deoxy-D-manno-octulosonate 8-phosphate. 3-Deoxy-D-manno-octulosonate 8-phosphate + Orthophosphate <=> Phosphoenolpyruvate + D-Arabinose 5-phosphate + H2O (R03254, EC 2.5.1.55). Catalysed by 2-dehydro-3-deoxyphosphooctonate aldolase (KDO 8-P synthase): kdsA (D0436_05330).
(3) 3-Deoxy-D-manno-octulosonate 8-phosphate => 3-Deoxy-D-manno-octulosonate. 3-Deoxy-D-manno-octulosonate 8-phosphate + H2O <=> 3-Deoxy-D-manno-octulosonate + Orthophosphate (R03350, EC 3.1.3.45). Catalysed by 3-deoxy-D-manno-octulosonate 8-phosphate phosphatase (KDO 8-P phosphatase): kdsC (D0436_18800).
(4) 3-Deoxy-D-manno-octulosonate => CMP-3-deoxy-D-manno-octulosonate. CTP + 3-Deoxy-D-manno-octulosonate <=> Diphosphate + CMP-3-deoxy-D-manno-octulosonate (R03351, EC 2.7.7.38). Catalysed by 3-deoxy-manno-octulosonate cytidylyltransferase (CMP-KDO synthetase): kdsB (D0436_09800).

Reaction sequence 3
(1) D-Glucose 1-phosphate => dTDP-glucose. dTTP + D-Glucose 1-phosphate <=> Diphosphate + dTDP-glucose (R02328, EC 2.7.7.24). Catalysed by glucose-1-phosphate thymidylyltransferase: rfbA (D0436_07970).
(2) dTDP-glucose => dTDP-4-oxo-6-deoxy-D-glucose. dTDP-glucose <=> dTDP-4-oxo-6-deoxy-D-glucose + H2O (R06513, EC 4.2.1.46). Catalysed by dTDP-glucose 4,6-dehydratase: rfbB (D0436_07950).
(3) dTDP-4-oxo-6-deoxy-D-glucose <=> dTDP-4-dehydro-beta-L-rhamnose (R06514, EC 5.1.3.13). Catalysed by dTDP-4-dehydrorhamnose 3,5-epimerase: rfbC (D0436_07870), rfbC (D0436_07975).
(4) dTDP-4-dehydro-beta-L-rhamnose => dTDP-L-rhamnose. dTDP-L-rhamnose + NADP+ <=> dTDP-4-dehydro-beta-L-rhamnose + NADPH + H+ (R02777, EC 1.1.1.133). Catalysed by dTDP-4-dehydrorhamnose reductase: D0436_14880, D0436_19890.

Reaction sequence 4
(1) 1,6-Anhydro-N-acetyl-beta-muramate => N-Acetylmuramic acid 6-phosphate. ATP + 1,6-Anhydro-N-acetyl-beta-muramate + H2O <=> ADP + N-Acetylmuramic acid 6-phosphate (R12755, EC 2.7.1.170). Catalysed by anhydro-N-acetylmuramic acid kinase: D0436_16215.
(2) N-Acetylmuramic acid 6-phosphate => N-Acetylmuramate. N-Acetylmuramic acid 6-phosphate + H2O <=> N-Acetylmuramate + Orthophosphate (R11785, EC 3.1.3.105). Catalysed by N-acetyl-D-muramate 6-phosphate phosphatase: D0436_10135.
(3) N-Acetylmuramate => N-Acetylmuramic acid alpha-1-phosphate. N-Acetylmuramate + ATP <=> N-Acetylmuramic acid alpha-1-phosphate + ADP (R11024, EC 2.7.1.221). Catalysed by N-acetylmuramate 1-kinase: D0436_17415.
(4) N-Acetylmuramic acid alpha-1-phosphate => UDP-N-acetylmuramate. N-Acetylmuramic acid alpha-1-phosphate + UTP <=> UDP-N-acetylmuramate + Diphosphate (R11025, EC 2.7.7.99). Catalysed by N-acetyl-alpha-D-muramate 1-phosphate uridylyltransferase: D0436_17410.

Reaction sequence 5
(1) GDP-mannose => GDP-4-dehydro-6-deoxy-D-mannose. GDP-mannose <=> GDP-4-dehydro-6-deoxy-D-mannose + H2O (R00888, EC 4.2.1.47). Catalysed by GDPmannose 4,6-dehydratase: gmd (D0436_07830).
(2) GDP-4-dehydro-6-deoxy-D-mannose => GDP-L-fucose. GDP-L-fucose + NADP+ <=> GDP-4-dehydro-6-deoxy-D-mannose + NADPH + H+ (R05692, EC 1.1.1.271). Catalysed by GDP-L-fucose synthase: D0436_07835.

Reaction sequence 6
(1) UDP-glucose => UDP-glucuronate. UDP-glucose + H2O + 2 NAD+ <=> UDP-glucuronate + 2 NADH + 2 H+ (R00286, EC 1.1.1.22). Catalysed by UDPglucose 6-dehydrogenase: D0436_21565.
(2) UDP-glucuronate <=> UDP-D-galacturonate (R01385, EC 5.1.3.6). Catalysed by UDP-glucuronate 4-epimerase: D0436_21570.

Reaction sequence 7 (genes listed for only part of it)
(1) Sedoheptulose 7-phosphate <=> D-glycero-beta-D-manno-Heptose 7-phosphate (R05645, EC 5.3.1.28). Catalysed by D-sedoheptulose 7-phosphate isomerase: D0436_01655.
(2) D-glycero-beta-D-manno-Heptose 7-phosphate => D-glycero-beta-D-manno-Heptose 1,7-bisphosphate. ATP + D-glycero-beta-D-manno-Heptose 7-phosphate <=> ADP + D-glycero-beta-D-manno-Heptose 1,7-bisphosphate (R05646, EC 2.7.1.167). Catalysed by D-beta-D-heptose 7-phosphate kinase / D-beta-D-heptose 1-phosphate adenosyltransferase: hldE (D0436_05705).
(3) D-glycero-beta-D-manno-Heptose 1,7-bisphosphate => D-glycero-beta-D-manno-Heptose 1-phosphate. D-glycero-beta-D-manno-Heptose 1,7-bisphosphate + H2O <=> D-glycero-beta-D-manno-Heptose 1-phosphate + Orthophosphate (R05647, EC 3.1.3.82). Catalysed by D-glycero-D-manno-heptose 1,7-bisphosphate phosphatase: gmhB (D0436_08925).
(4) D-glycero-beta-D-manno-Heptose 1-phosphate => ADP-D-glycero-beta-D-manno-heptose. ATP + D-glycero-beta-D-manno-Heptose 1-phosphate <=> Diphosphate + ADP-D-glycero-beta-D-manno-heptose (R05644, EC 2.7.7.70). Catalysed by D-beta-D-heptose 7-phosphate kinase / D-beta-D-heptose 1-phosphate adenosyltransferase: hldE.
(5) ADP-D-glycero-beta-D-manno-heptose => ADP-L-glycero-beta-D-manno-heptose. Reaction R05176. No gene is listed for this step.

Reaction sequence 8 (genes listed for only part of it)
(1) D-Glucose 1-phosphate => CDP-glucose. CTP + D-Glucose 1-phosphate <=> Diphosphate + CDP-glucose (R00956, EC 2.7.7.33). Catalysed by glucose-1-phosphate cytidylyltransferase: rfbF (D0436_07850).
(2) CDP-glucose => CDP-4-dehydro-6-deoxy-D-glucose. CDP-glucose <=> CDP-4-dehydro-6-deoxy-D-glucose + H2O (R02426, EC 4.2.1.45). Catalysed by CDP-glucose 4,6-dehydratase: rfbG (D0436_07855).
(3) CDP-4-dehydro-6-deoxy-D-glucose => CDP-4-dehydro-3,6-dideoxy-D-glucose. CDP-4-dehydro-3,6-dideoxy-D-glucose + NAD+ + H2O <=> CDP-4-dehydro-6-deoxy-D-glucose + NADH + H+ (R03391, EC 1.17.1.1). Catalysed by CDP-4-dehydro-6-deoxyglucose reductase, E3: D0436_07845; CDP-4-dehydro-6-deoxyglucose reductase, E1: rfbH (D0436_07860). Alternatively: CDP-4-dehydro-3,6-dideoxy-D-glucose + NADP+ + H2O <=> CDP-4-dehydro-6-deoxy-D-glucose + NADPH + H+ (R03392, EC 1.17.1.1). Catalysed by CDP-4-dehydro-6-deoxyglucose reductase, E3: D0436_07845; CDP-4-dehydro-6-deoxyglucose reductase, E1: rfbH.
(4) CDP-4-dehydro-3,6-dideoxy-D-glucose => CDP-3,6-dideoxy-D-glucose. Reaction R04265. No gene is listed for this step.
(5) CDP-3,6-dideoxy-D-glucose => CDP-3,6-dideoxy-D-mannose. Reaction R04266. No gene is listed for this step.

Reaction sequence 9 (genes listed for only part of it)
(1) D-Fructose 6-phosphate <=> D-Mannose 6-phosphate. Reaction R00772. No gene is listed for this step.
(2) D-Mannose 6-phosphate <=> D-Mannose 1-phosphate (R01818, EC 5.4.2.8). Catalysed by phosphomannomutase: D0436_07920, D0436_14455.
(3) D-Mannose 1-phosphate => GDP-mannose. GTP + D-Mannose 1-phosphate <=> Diphosphate + GDP-mannose (R00885, EC 2.7.7.13). Catalysed by mannose-1-phosphate guanylyltransferase: D0436_07915.
(4) GDP-mannose => GDP-4-dehydro-6-deoxy-D-mannose. Reaction R00888 (gmd), as in step 1 of reaction sequence 5.
(5) GDP-4-dehydro-6-deoxy-D-mannose => GDP-4-amino-4,6-dideoxy-alpha-D-mannose. Reaction R10460. No gene is listed for this step.

Reaction sequence 10 (genes listed for only part of it)
(1) alpha-D-Glucose => alpha-D-Glucose 6-phosphate. Reaction R01786 or R02189. No gene is listed for this step.
(2) alpha-D-Glucose 6-phosphate => D-Glucose 1-phosphate. D-Glucose 1-phosphate <=> alpha-D-Glucose 6-phosphate (R00959, EC 5.4.2.2). Catalysed by phosphoglucomutase: pgm (D0436_10660).
(3) D-Glucose 1-phosphate => UDP-glucose. UTP + D-Glucose 1-phosphate <=> Diphosphate + UDP-glucose (R00289, EC 2.7.7.9). Catalysed by UTP--glucose-1-phosphate uridylyltransferase: galU (D0436_14830).

Reaction sequence 11 (genes listed for only part of it)
(1) Sedoheptulose 7-phosphate <=> D-glycero-alpha-D-manno-Heptose 7-phosphate (R09769, EC 5.3.1.28). Catalysed by D-sedoheptulose 7-phosphate isomerase: D0436_01655.
(2) D-glycero-alpha-D-manno-Heptose 7-phosphate => D-glycero-alpha-D-manno-Heptose 1,7-bisphosphate. Reaction R09770. No gene is listed for this step.
(3) D-glycero-alpha-D-manno-Heptose 1,7-bisphosphate => D-glycero-alpha-D-manno-Heptose 1-phosphate. D-glycero-alpha-D-manno-Heptose 1,7-bisphosphate + H2O <=> D-glycero-alpha-D-manno-Heptose 1-phosphate + Orthophosphate (R09771, EC 3.1.3.83). Catalysed by D-glycero-D-manno-heptose 1,7-bisphosphate phosphatase: gmhB.
(4) D-glycero-alpha-D-manno-Heptose 1-phosphate => GDP-D-glycero-alpha-D-manno-heptose. Reaction R09772. No gene is listed for this step.

Further reactions
* UDP-N-acetyl-alpha-D-glucosamine => UDP-2-acetamido-4-dehydro-2,6-dideoxyglucose. UDP-N-acetyl-alpha-D-glucosamine <=> UDP-2-acetamido-4-dehydro-2,6-dideoxyglucose + H2O (R10266, EC 4.2.1.135). Catalysed by UDP-N-acetylglucosamine 4,6-dehydratase: D0436_07940.
* alpha-D-Galactose => alpha-D-Galactose 1-phosphate. ATP + alpha-D-Galactose <=> ADP + alpha-D-Galactose 1-phosphate (R01092, EC 2.7.1.6). Catalysed by galactokinase: galK (D0436_19225).
* UDP-glucose <=> UDP-alpha-D-galactose (R00291, EC 5.1.3.2). Catalysed by UDP-glucose 4-epimerase: D0436_07865, D0436_07890, galE (D0436_14835).
* D-Glucose 1-phosphate => ADP-glucose. ATP + D-Glucose 1-phosphate <=> Diphosphate + ADP-glucose (R00948, EC 2.7.7.27). Catalysed by glucose-1-phosphate adenylyltransferase: glgC (D0436_15515).
* alpha-D-Glucose 6-phosphate <=> D-Fructose 6-phosphate (R13199, EC 5.3.1.9). Catalysed by glucose-6-phosphate isomerase: pgi (D0436_17100).
* N-Acetyl-D-glucosamine => N-Acetyl-alpha-D-glucosamine 1-phosphate. N-Acetyl-D-glucosamine + ATP <=> N-Acetyl-alpha-D-glucosamine 1-phosphate + ADP (R08968, EC 2.7.1.162, 2.7.1.-). Catalysed by N-acetylmuramate 1-kinase: D0436_17415.
* D-Fructose => D-Fructose 6-phosphate. ATP + D-Fructose <=> ADP + D-Fructose 6-phosphate (R00760, EC 2.7.1.4). Catalysed by fructokinase: D0436_00560, mak (D0436_14870).

This pathway is Biosynthesis of nucleotide sugars - Shewanella decolorationis.
KEGG pathway sdeo01250
Class: Pathway map

Modules complete in this genome
* CMP-KDO biosynthesis, ribulose-5P => CMP-KDO (M00063)
* dTDP-L-Rha biosynthesis, Glc-1P => dTDP-L-Rha (M00793)
* UDP-GlcNAc biosynthesis, prokaryotes, Fru-6P => UDP-GlcNAc (M00909)
* UDP-MurNAc biosynthesis, Fru-6P => UDP-MurNAc (M00995)
* GDP-L-Fuc biosynthesis, GDP-Man => GDP-L-Fuc (M01016)
* UDP-GlcA/GalA biosynthesis, UDP-Glc => UDP-GlcA => UDP-GalA (M00999)
* UDP-MurNAc biosynthesis, anhMurNAc => UDP-MurNAc (M00996)
